L-homoserine biosynthesis in an organism or community that the file does not name
Subsystem of output_orthofinder_from_IAI1 (PaulineGHG/aucomana), a genome-scale metabolic model of an organism or community that the file does not name. It holds 3 reactions and 4 genes.

- NADP+ + L-aspartate 4-semialdehyde + phosphate ⇌ L-aspartyl-4-phosphate + NADPH + H+ in the cytosol. aspartate-semialdehyde dehydrogenase, NAD(P)-binding, encoded by c4220.
- L-aspartate + ATP → L-aspartyl-4-phosphate + ADP in the cytosol. fused aspartokinase I; homoserine dehydrogenase I, encoded by (c0003) or (c4990) or (c4893).
- L-aspartate 4-semialdehyde + NAD(P)H + H+ → L-homoserine + NAD(P)+ in the cytosol. fused aspartokinase I; homoserine dehydrogenase I, encoded by (c0003) or (c4893).